Pathway: RNA polymerase - Bordetella pertussis CS
KEGG pathway bpc03020
Organism: Bordetella pertussis CS (Prokaryotes > Bacteria > Betaproteobacteria > Bordetella)
The steps and any description are KEGG's general ones. This genome's genes are matched to them by orthology.
Class: Genetic Information Processing > Transcription

[Genes]
* rpoB (BPTD_0014): DNA-directed RNA polymerase subunit beta [K03043; EC 2.7.7.6]
* rpoC (BPTD_0015): DNA-directed RNA polymerase subunit beta [K03046; EC 2.7.7.6]
* rpoA (BPTD_3587): DNA-directed RNA polymerase subunit alpha [K03040; EC 2.7.7.6]
* rpoZ (BPTD_1559): DNA-directed RNA polymerase subunit omega [K03060; EC 2.7.7.6]
